# Cardiolipin Biosynthesis CL(i-12:0/a-17:0/a-13:0/i-13:0) (SMP0050116, PW051024)

Organism: Homo sapiens
Category: Metabolite Pathway / Disease

## Summary
Cardiolipin (CL) is an important component of the inner mitochondrial membrane where it constitutes about 20% of the total lipid composition. It is essential for the optimal function of numerous enzymes that are involved in mitochondrial energy metabolism. (Wikipedia) Cardiolipin biosynthesis occurs mainly in the mitochondria, but there also exists an alternative synthesis route for CDP-diacylglycerol that takes place in the endoplasmic reticulum. This second route may supplement this pathway. All membrane-localized enzymes are coloured dark green in the image. First, dihydroxyacetone phosphate (or glycerone phosphate) from glycolysis is used by the cytosolic enzyme glycerol-3-phosphate dehydrogenase [NAD(+)] to synthesize sn-glycerol 3-phosphate. Second, the mitochondrial outer membrane enzyme glycerol-3-phosphate acyltransferase esterifies an acyl-group to the sn-1 position of sn-glycerol 3-phosphate to form 1-acyl-sn-glycerol 3-phosphate (lysophosphatidic acid or LPA). Third, the enzyme 1-acyl-sn-glycerol-3-phosphate acyltransferase converts LPA into phosphatidic acid (PA or 1,2-diacyl-sn-glycerol 3-phosphate) by esterifying an acyl-group to the sn-2 position of the glycerol backbone. PA is then transferred to the inner mitochondrial membrane to continue cardiolipin synthesis. Fourth, magnesium-dependent phosphatidate cytidylyltransferase catalyzes the conversion of PA into CDP-diacylglycerol. Fifth, CDP-diacylglycerol--glycerol-3-phosphate 3-phosphatidyltransferase synthesizes phosphatidylglycerophosphate (PGP). Sixth, phosphatidylglycerophosphatase and protein-tyrosine phosphatase dephosphorylates PGP to form phosphatidylglycerol (PG). Last, cardiolipin synthase catalyzes the synthesis of cardiolipin by transferring a phosphatidyl group from a second CDP-diacylglycerol to PG. It requires a divalent metal cation cofactor. Newly synthesized cardiolipins undergo remodeling, a process carried out by the enzyme tafazzin. A mutated tafazzin gene disrupts this post-synthetic remodeling and causes Barth syndrome (BTHS), an X-linked human disease (PMID: 16973164). BTHS patients seem to lack acyl specificity and consequently, many potential cardiolipin species can exist (PMID: 16226238).

## Reactions and transport
1. NADH + Dihydroxyacetone phosphate + Hydrogen Ion => NAD + Glycerol 3-phosphate; enzyme: Glycerol-3-phosphate dehydrogenase [NAD(+)], cytoplasmic (GPD1)
2. Isododecanoyl-CoA + Glycerol 3-phosphate => Coenzyme A + LPA(i-12:0/0:0); enzyme: Glycerol-3-phosphate acyltransferase 1, mitochondrial (GPAM)
3. LPA(i-12:0/0:0) + Anteisoheptadecanoyl-CoA => Coenzyme A + PA(i-12:0/a-17:0); enzyme: 1-acyl-sn-glycerol-3-phosphate acyltransferase epsilon (AGPAT5)
4. Cytidine triphosphate + PA(i-12:0/a-17:0) => CDP-DG(i-12:0/a-17:0) + Pyrophosphate; enzyme: Phosphatidate cytidylyltransferase 2 (CDS2); EC 2.7.7.41
5. CDP-DG(i-12:0/a-17:0) + Glycerol 3-phosphate => Cytidine monophosphate + PGP(i-12:0/a-17:0); enzyme: CDP-diacylglycerol--glycerol-3-phosphate 3-phosphatidyltransferase, mitochondrial (PGS1); EC 2.7.8.5
6. Water + PGP(i-12:0/a-17:0) => Phosphate + PG(i-12:0/a-17:0); enzyme: Phosphatidylglycerophosphatase and protein-tyrosine phosphatase 1 (PTPMT1)
7. CDP-DG(a-13:0/i-13:0) + PG(i-12:0/a-17:0) => Cytidine monophosphate + CL(i-12:0/a-17:0/a-13:0/i-13:0); enzyme: Cardiolipin synthase (CRLS1)

## Linked pathways
Glycolysis via Dihydroxyacetone phosphate

## Proteins
Phosphatidate cytidylyltransferase 2 (CDS2, O95674); Cardiolipin synthase (CRLS1, Q9UJA2); CDP-diacylglycerol--glycerol-3-phosphate 3-phosphatidyltransferase, mitochondrial (PGS1, Q32NB8); Glycerol-3-phosphate acyltransferase 1, mitochondrial (GPAM, Q9HCL2); Glycerol-3-phosphate dehydrogenase [NAD(+)], cytoplasmic (GPD1, P21695); Phosphatidylglycerophosphatase and protein-tyrosine phosphatase 1 (PTPMT1, Q8WUK0); 1-acyl-sn-glycerol-3-phosphate acyltransferase epsilon (AGPAT5, Q9NUQ2)

## Metabolites
Anteisoheptadecanoyl-CoA; CDP-DG(a-13:0/i-13:0); CDP-DG(i-12:0/a-17:0); CL(i-12:0/a-17:0/a-13:0/i-13:0); Coenzyme A; Cytidine monophosphate; Cytidine triphosphate; Dihydroxyacetone phosphate; Glycerol 3-phosphate; Hydrogen Ion; Isododecanoyl-CoA; LPA(i-12:0/0:0); NAD; NADH; PA(i-12:0/a-17:0); PG(i-12:0/a-17:0); PGP(i-12:0/a-17:0); Phosphate; Pyrophosphate; Water

## References
PMID 16678169, PMID 21173190, PMID 22409430, PMID 18238778, PMID 16460752, PMID 24549054, PMID 7772607, PMID 14702039, PMID 17974005